# Degradation of aromatic compounds - Xanthomonas fragariae
KEGG pathway xfr01220
Organism: Xanthomonas fragariae (Prokaryotes > Bacteria > other Gammaproteobacteria > Xanthomonas)
The steps and any description are KEGG's general ones. This genome's genes are matched to them by orthology.
Class: Pathway map

## Reactions
2-Hydroxy-2,4-pentadienoate => 4-Hydroxy-2-oxopentanoate. 2-Hydroxy-2,4-pentadienoate + H2O <=> 4-Hydroxy-2-oxopentanoate (R02601, EC 4.2.1.80). Catalysed by 2-keto-4-pentenoate hydratase: BER92_18785.
trans-Cinnamate => cis-3-(3-Carboxyethenyl)-3,5-cyclohexadiene-1,2-diol. trans-Cinnamate + Oxygen + NADH + H+ <=> cis-3-(3-Carboxyethenyl)-3,5-cyclohexadiene-1,2-diol + NAD+ (R06783, EC 1.14.12.19). Catalysed by 3-phenylpropionate/trans-cinnamate dioxygenase ferredoxin component: BER92_13520.
epsilon-Caprolactone => 6-Hydroxyhexanoic acid. epsilon-Caprolactone + H2O <=> 6-Hydroxyhexanoic acid (R03751, EC 3.1.1.17). Catalysed by gluconolactonase: BER92_04810, BER92_17465.
Phenylpropanoate => cis-3-(Carboxy-ethyl)-3,5-cyclo-hexadiene-1,2-diol. Phenylpropanoate + Oxygen + NADH + H+ <=> cis-3-(Carboxy-ethyl)-3,5-cyclo-hexadiene-1,2-diol + NAD+ (R06782, EC 1.14.12.19). Catalysed by 3-phenylpropionate/trans-cinnamate dioxygenase ferredoxin component: BER92_13520.
1-Hydroxymethylnaphthalene => 1-Naphthaldehyde. 1-Hydroxymethylnaphthalene + NAD+ <=> 1-Naphthaldehyde + NADH + H+ (R06917, EC 1.1.1.1). Catalysed by alcohol dehydrogenase: BER92_02455; S-(hydroxymethyl)glutathione dehydrogenase / alcohol dehydrogenase: BER92_02985.
(2-Naphthyl)methanol => 2-Naphthaldehyde. (2-Naphthyl)methanol + NAD+ <=> 2-Naphthaldehyde + NADH + H+ (R06927, EC 1.1.1.1). Catalysed by alcohol dehydrogenase: BER92_02455; S-(hydroxymethyl)glutathione dehydrogenase / alcohol dehydrogenase: BER92_02985.
